BY (cumbof/muODE): UDP-alpha-D-galactose biosynthesis
Organism: an organism or community that the file does not name
3 reactions and 3 genes.

1. UDPglucose 4-epimerase (rxn00214_c0), EC 5.1.3.2
   UDP-glucose <=> UDP-galactose  (cytosol)
   Genes: CM170637_1_4009 or CM170637_1_4073

2. UDP-N-acetyl-D-glucosamine 4-epimerase (rxn00295_c0), EC 5.1.3.2
   UDP-N-acetylglucosamine <=> UDP-N-acetyl-D-galactosamine  (cytosol)
   Genes: CM170637_1_3167 or CM170637_1_4009 or CM170637_1_4073

3. dTDPglucose 4-epimerase (rxn02138_c0), EC 5.1.3.2
   dTDPglucose <=> dTDP-galactose  (cytosol)
   Genes: CM170637_1_4009 or CM170637_1_4073

Genes: CM170637_1_4009, CM170637_1_4073, CM170637_1_3167